UTP and CTP dephosphorylation I in an organism or community that the file does not name
Subsystem of bin_027 (David-Lee86/min-com-choc), a genome-scale metabolic model of an organism or community that the file does not name. It holds 7 reactions and 5 genes.

1. Cytidine-5'-monophosphate phosphohydrolase (RXN-14026)
   CMP + H2O -> cytidine + phosphate  (cytosol)
   Genes: (bin_027_contig28_96601_97302_+) or (bin_027_contig26_101496_101780_-) or (bin_027_contig26_101029_101403_-)

2. nucleoside-diphosphatase (RXN-12197)
   UDP + H2O -> phosphate + UMP + H+  (cytosol)
   Genes: (bin_027_contig14_97278_97673_-) or (bin_027_contig16_2253_2711_+)

3. 5'-nucleotidase (RXN-14025)
   UMP + H2O -> uridine + phosphate  (cytosol)
   Genes: (bin_027_contig28_96601_97302_+) or (bin_027_contig26_101496_101780_-) or (bin_027_contig26_101029_101403_-)

4. UTP:ammonia ligase(ADP-forming) (CTPSYN-RXN)
   ATP + UTP + L-glutamine + H2O -> 2 H+ + ADP + phosphate + CTP + L-glutamate  (cytosol)

5. CTP diphosphohydrolase (RXN-12195)
   H2O + CTP -> H+ + phosphate + CDP  (cytosol)

6. nucleoside-diphosphatase (RXN-12198)
   CDP + H2O -> phosphate + CMP + H+  (cytosol)
   Genes: (bin_027_contig14_97278_97673_-) or (bin_027_contig16_2253_2711_+)

7. UTP diphosphohydrolase (RXN-12196)
   H2O + UTP -> H+ + phosphate + UDP  (cytosol)